AGORA 1.03 Listeria grayi DSM 20601: Glutamate metabolism
Organism: Listeria grayi DSM 20601
7 reactions and 8 genes.

1. D-alanine transaminase (ALATA_D), EC 2.6.1.21
   2-Oxoglutarate + D-alanine ⇌ D-Glutamate + pyruvate  (cytosol)
   Genes: 525367.9.peg.254

2. glutamate racemase (GLUR), EC 5.1.1.3
   D-Glutamate ⇌ L-glutamate(1-)  (cytosol)
   Genes: 525367.9.peg.138

3. Glutamine Synthetase (GLNS), EC 6.3.1.2
   ATP + L-glutamate(1-) + Ammonium → ADP + L-glutamine + H+ + phosphate  (cytosol)
   Genes: 525367.9.peg.209

4. L-Glutamate:NADP+ oxidoreductase (transaminating) (GLUOX)
   2 L-glutamate(1-) + NADP+ ⇌ 2-Oxoglutarate + L-glutamine + H+ + NADPH  (cytosol)
   Genes: 525367.9.peg.2431 and 525367.9.peg.2432 and 525367.9.peg.2433

5. glutamate dehydrogenase (NADP) (GLUDy), EC 1.4.1.13, 1.4.1.3, 1.4.1.4
   L-glutamate(1-) + H2O + NADP+ ⇌ 2-Oxoglutarate + H+ + NADPH + Ammonium  (cytosol)
   Genes: 525367.9.peg.1479

6. glutamate synthase (NADPH) (GLUSy), EC 1.4.1.13
   2-Oxoglutarate + L-glutamine + H+ + NADPH → 2 L-glutamate(1-) + NADP+  (cytosol)
   Genes: 525367.9.peg.2431 or 525367.9.peg.2432 or 525367.9.peg.2433

7. Glutamate Decarboxylase (GLUDC), EC 4.1.1.15
   L-glutamate(1-) + H+ → 4-Aminobutanoate + CO2  (cytosol)
   Genes: 525367.9.peg.2319

Genes: 525367.9.peg.254, 525367.9.peg.209, 525367.9.peg.2319, 525367.9.peg.1479, 525367.9.peg.2431, 525367.9.peg.2432, 525367.9.peg.2433, 525367.9.peg.138